nucleoside and nucleotide degradation (archaea) in an organism or community that the file does not name
Subsystem of Fischerella-sp-NIES-3754 (paromita98/RECONSTRUCTION-OF-GENOME-SCALE-METABOLIC-MODEL), a genome-scale metabolic model of an organism or community that the file does not name. It holds 13 reactions and 2 genes.

reaction | equation | compartment | EC | gene rule | PMID
rxn00018_c0: 3-phospho-D-glycerate carboxy-lyase (dimerizing; D-ribulose-1,5-bisphosphate-forming) | H2O + CO2 + D-Ribulose 1,5-bisphosphate -> 2 H+ + 2 3-Phosphoglycerate | cytosol | 4.1.1.39 | NZ_AP017305_1_4758621_4760027 | -
rxn01138_c0: Adenosine:phosphate alpha-D-ribosyltransferase | Phosphate + Adenosine <-> Adenine + Ribose 1-phosphate | cytosol | 2.4.2.1 | NZ_AP017305_1_4699021_4699803 | -
rxn01859_c0: Deoxyadenosine:orthophosphate ribosyltransferase | Phosphate + Deoxyadenosine <-> Adenine + deoxyribose-1-phosphate | cytosol | 2.4.2.1 | NZ_AP017305_1_4699021_4699803 | -
rxn01446_c0: Deoxyguanosine:orthophosphate ribosyltransferase | Phosphate + Deoxyguanosine <-> Guanine + deoxyribose-1-phosphate | cytosol | 2.4.2.1 | NZ_AP017305_1_4699021_4699803 | -
rxn01548_c0: guanosine:phosphate alpha-D-ribosyltransferase | Phosphate + Guanosine <-> Ribose 1-phosphate + Guanine | cytosol | 2.4.2.1 | NZ_AP017305_1_4699021_4699803 | -
rxn01358_c0: inosine:phosphate alpha-D-ribosyltransferase | Phosphate + Inosine <-> Ribose 1-phosphate + HYXN | cytosol | 2.4.2.1 | NZ_AP017305_1_4699021_4699803 | -
rxn01985_c0: Deoxyinosine:orthophosphate ribosyltransferase | Phosphate + Deoxyinosine <-> HYXN + deoxyribose-1-phosphate | cytosol | 2.4.2.1 | NZ_AP017305_1_4699021_4699803 | -
rxn01799_c0: deoxyuridine:orthophosphate 2-deoxy-D-ribosyltransferase | Phosphate + Deoxyuridine <-> Uracil + deoxyribose-1-phosphate | cytosol | 2.4.2.1 | NZ_AP017305_1_4699021_4699803 | -
rxn01684_c0: purine-nucleoside:phosphate ribosyltransferase | Phosphate + Nebularine <-> Ribose 1-phosphate + Purine | cytosol | 2.4.2.1 | NZ_AP017305_1_4699021_4699803 | -
rxn01646_c0: N-Ribosylnicotinamide:orthophosphate ribosyltransferase | Phosphate + N-Ribosylnicotinamide -> H+ + Ribose 1-phosphate + Nicotinamide | cytosol | 2.4.2.1 | NZ_AP017305_1_4699021_4699803 | -
rxn01647_c0: Nicotinate D-ribonucleoside:orthophosphate ribosyltransferase | Phosphate + Nicotinate D-ribonucleoside -> H+ + Ribose 1-phosphate + Niacin | cytosol | 2.4.2.1 | NZ_AP017305_1_4699021_4699803 | -
rxn01649_c0: Xanthosine:orthophosphate ribosyltransferase | Phosphate + Xanthosine -> Ribose 1-phosphate + XAN | cytosol | 2.4.2.1 | NZ_AP017305_1_4699021_4699803 | -
rxn02251_c0: D-Ribulose 1,5-bisphosphate oxygenase | O2 + D-Ribulose 1,5-bisphosphate -> 2 H+ + 3-Phosphoglycerate + 2-Phosphoglycolate | cytosol | 4.1.1.39 | NZ_AP017305_1_4758621_4760027 | -

Genes: NZ_AP017305_1_4758621_4760027, NZ_AP017305_1_4699021_4699803